Cardiolipin Biosynthesis CL(16:1(9Z)/20:4(5Z,8Z,11Z,14Z)/18:1(11Z)/18:1(9Z)) (SMP0077975, PW078991)

Organism: Bos taurus
Category: Metabolic

Steps:
1. NADH + Dihydroxyacetone phosphate + Hydrogen Ion => NAD + Glycerol 3-phosphate; enzyme: Glycerol-3-phosphate dehydrogenase [NAD(+)], cytoplasmic (GPD1)
2. Palmitoleyl-CoA + Glycerol 3-phosphate => Coenzyme A + LPA(16:1(9Z)/0:0); enzyme: Dihydroxyacetone phosphate acyltransferase (GNPAT)
3. LPA(16:1(9Z)/0:0) + Arachidonyl-CoA => Coenzyme A + PA(16:1(9Z)/20:4(5Z,8Z,11Z,14Z)); enzyme: 1-acyl-sn-glycerol-3-phosphate acyltransferase delta (AGPAT4)
4. Transport: PA(16:1(9Z)/20:4(5Z,8Z,11Z,14Z)) [Mitochondrial Outer Membrane] => PA(16:1(9Z)/20:4(5Z,8Z,11Z,14Z)) [Mitochondrial Inner Membrane]
5. Cytidine triphosphate + PA(16:1(9Z)/20:4(5Z,8Z,11Z,14Z)) => Pyrophosphate + CDP-DG(16:1(9Z)/20:4(5Z,8Z,11Z,14Z)); enzyme: Phosphatidate cytidylyltransferase 2 (CDS2); EC 2.7.7.41
6. CDP-DG(16:1(9Z)/20:4(5Z,8Z,11Z,14Z)) + Glycerol 3-phosphate => Cytidine monophosphate + PGP(16:1(9Z)/20:4(5Z,8Z,11Z,14Z)); enzyme: CDP-diacylglycerol--glycerol-3-phosphate 3-phosphatidyltransferase, mitochondrial (PGS1); EC 2.7.8.5
7. Water + PGP(16:1(9Z)/20:4(5Z,8Z,11Z,14Z)) => Phosphate + PG(16:1(9Z)/20:4(5Z,8Z,11Z,14Z)); enzyme: Protein tyrosine phosphatase, mitochondrial 1 (PTPMT1)
8. CDP-DG(18:1(11Z)/18:1(9Z)) + PG(16:1(9Z)/20:4(5Z,8Z,11Z,14Z)) => Cytidine monophosphate + CL(16:1(9Z)/20:4(5Z,8Z,11Z,14Z)/18:1(11Z)/18:1(9Z)); enzyme: CRLS1 protein (CRLS1)

Linked pathways:
Glycolysis via Dihydroxyacetone phosphate

Proteins:
Glycerol-3-phosphate dehydrogenase [NAD(+)], cytoplasmic (GPD1, Q5EA88); Phosphatidate cytidylyltransferase 2 (CDS2, A0JNC1); Dihydroxyacetone phosphate acyltransferase (GNPAT, A4IF87); CDP-diacylglycerol--glycerol-3-phosphate 3-phosphatidyltransferase, mitochondrial (PGS1, Q2KJ28); CRLS1 protein (CRLS1, A5PJS7); Protein tyrosine phosphatase, mitochondrial 1 (PTPMT1, Q2NKZ7); 1-acyl-sn-glycerol-3-phosphate acyltransferase delta (AGPAT4, Q5E9R2)

Metabolites:
Arachidonyl-CoA; CDP-DG(16:1(9Z)/20:4(5Z,8Z,11Z,14Z)); CDP-DG(18:1(11Z)/18:1(9Z)); CL(16:1(9Z)/20:4(5Z,8Z,11Z,14Z)/18:1(11Z)/18:1(9Z)); Coenzyme A; Cytidine monophosphate; Cytidine triphosphate; Dihydroxyacetone phosphate; Glycerol 3-phosphate; Hydrogen Ion; LPA(16:1(9Z)/0:0); NAD; NADH; PA(16:1(9Z)/20:4(5Z,8Z,11Z,14Z)); PG(16:1(9Z)/20:4(5Z,8Z,11Z,14Z)); PGP(16:1(9Z)/20:4(5Z,8Z,11Z,14Z)); Palmitoleyl-CoA; Phosphate; Pyrophosphate; Water

Summary:
Cardiolipin (CL) is an important component of the inner mitochondrial membrane where it constitutes about 20% of the total lipid composition. It is essential for the optimal function of numerous enzymes that are involved in mitochondrial energy metabolism. (Wikipedia) Cardiolipin biosynthesis occurs mainly in the mitochondria, but there also exists an alternative synthesis route for CDP-diacylglycerol that takes place in the endoplasmic reticulum. This second route may supplement this pathway. All membrane-localized enzymes are coloured dark green in the image. First, dihydroxyacetone phosphate (or glycerone phosphate) from glycolysis is used by the cytosolic enzyme glycerol-3-phosphate dehydrogenase [NAD(+)] to synthesize sn-glycerol 3-phosphate. Second, the mitochondrial outer membrane enzyme glycerol-3-phosphate acyltransferase esterifies an acyl-group to the sn-1 position of sn-glycerol 3-phosphate to form 1-acyl-sn-glycerol 3-phosphate (lysophosphatidic acid or LPA). Third, the enzyme 1-acyl-sn-glycerol-3-phosphate acyltransferase converts LPA into phosphatidic acid (PA or 1,2-diacyl-sn-glycerol 3-phosphate) by esterifying an acyl-group to the sn-2 position of the glycerol backbone. PA is then transferred to the inner mitochondrial membrane to continue cardiolipin synthesis. Fourth, magnesium-dependent phosphatidate cytidylyltransferase catalyzes the conversion of PA into CDP-diacylglycerol. Fifth, CDP-diacylglycerol--glycerol-3-phosphate 3-phosphatidyltransferase synthesizes phosphatidylglycerophosphate (PGP). Sixth, phosphatidylglycerophosphatase and protein-tyrosine phosphatase dephosphorylates PGP to form phosphatidylglycerol (PG). Last, cardiolipin synthase catalyzes the synthesis of cardiolipin by transferring a phosphatidyl group from a second CDP-diacylglycerol to PG. It requires a divalent metal cation cofactor.